A KEGG organism pathway
Organism: Alteromonas macleodii Black Sea 11 (Prokaryotes > Bacteria > other Gammaproteobacteria > Alteromonas)
Genes are placed on KEGG's reference pathway by orthology. The organism may not use every step.

Reaction sequence 1
1. Oxaloacetate + Propanoyl-CoA <=> 2-Methylcitrate. 2-Methylcitrate + CoA <=> Propanoyl-CoA + Oxaloacetate + H2O (R00931, EC 2.3.3.5). Catalysed by 2-methylcitrate synthase: AMBLS11_14565.
2. 2-Methylcitrate => 2-Methyl-trans-aconitate. 2-Methylcitrate <=> 2-Methyl-trans-aconitate + H2O (R11263, EC 4.2.1.117). Catalysed by 2-methylcitrate dehydratase (2-methyl-trans-aconitate forming): AMBLS11_14570.
3. 2-Methyl-trans-aconitate <=> (Z)-But-2-ene-1,2,3-tricarboxylate (R11264, EC 5.3.3.-). Catalysed by 2-methylaconitate isomerase: AMBLS11_14575.
4. (Z)-But-2-ene-1,2,3-tricarboxylate <=> (2S,3R)-3-Hydroxybutane-1,2,3-tricarboxylate. (2S,3R)-3-Hydroxybutane-1,2,3-tricarboxylate <=> (Z)-But-2-ene-1,2,3-tricarboxylate + H2O (R04425, EC 4.2.1.99). Catalysed by aconitate hydratase 2 / 2-methylisocitrate dehydratase: AMBLS11_03295, AMBLS11_03325; aconitate hydratase A / 2-methylisocitrate dehydratase: AMBLS11_01705.
5. (2S,3R)-3-Hydroxybutane-1,2,3-tricarboxylate <=> Succinate. (2S,3R)-3-Hydroxybutane-1,2,3-tricarboxylate <=> Pyruvate + Succinate (R00409, EC 4.1.3.30). Catalysed by isocitrate/methylisocitrate lyase: AMBLS11_13055; methylisocitrate lyase: prpB (AMBLS11_14560).
6. Succinate => Fumarate. Quinone + Succinate <=> Hydroquinone + Fumarate (R02164, EC 1.3.5.1). Catalysed by succinate dehydrogenase flavoprotein subunit: sdhA (AMBLS11_08900); succinate dehydrogenase iron-sulfur subunit: AMBLS11_08905; succinate dehydrogenase cytochrome b subunit: AMBLS11_08890; succinate dehydrogenase membrane anchor subunit: AMBLS11_08895.
7. Fumarate => (S)-Malate. (S)-Malate <=> Fumarate + H2O (R01082, EC 4.2.1.2). Catalysed by fumarate hydratase, class II: AMBLS11_14770.
8. (S)-Malate => Oxaloacetate. (S)-Malate + NAD+ <=> Oxaloacetate + NADH + H+ (R00342, EC 1.1.1.37). Catalysed by malate dehydrogenase: AMBLS11_15970.

Reaction sequence 2 (genes listed for only part of it)
1. S,S-Dimethyl-beta-propiothetin => Dimethyl sulfide + 3-Hydroxypropanoate. Reaction R13452. No gene is listed for this step.
2. 3-Hydroxypropanoate <=> 3-Oxopropanoate (R13457). Catalysed by 3-hydroxypropionate dehydrogenase: AMBLS11_06620.
3. 3-Oxopropanoate => Acetyl-CoA. 3-Oxopropanoate + CoA + NAD+ <=> Acetyl-CoA + CO2 + NADH + H+ (R00705, EC 1.2.1.18, 1.2.1.27). Catalysed by malonate-semialdehyde dehydrogenase (acetylating) / methylmalonate-semialdehyde dehydrogenase: AMBLS11_15330. Alternatively: 3-Oxopropanoate + CoA + NADP+ <=> Acetyl-CoA + CO2 + NADPH + H+ (R00706, EC 1.2.1.18). Catalysed by malonate-semialdehyde dehydrogenase (acetylating) / methylmalonate-semialdehyde dehydrogenase: AMBLS11_15330.

Further reactions
- Propenoyl-CoA <=> 3-Hydroxypropionyl-CoA. 3-Hydroxypropionyl-CoA <=> Propenoyl-CoA + H2O (R03045, EC 4.2.1.17). Catalysed by 3-hydroxyacyl-CoA dehydrogenase / enoyl-CoA hydratase / 3-hydroxybutyryl-CoA epimerase: fadJ (AMBLS11_05865); 3-hydroxyacyl-CoA dehydrogenase / enoyl-CoA hydratase / 3-hydroxybutyryl-CoA epimerase / enoyl-CoA isomerase: fadB (AMBLS11_02585).
- Propanoyl-CoA <=> Propionyladenylate. Propionyladenylate + CoA <=> AMP + Propanoyl-CoA (R00926, EC 6.2.1.1, 6.2.1.17). Catalysed by acetyl-CoA synthetase: AMBLS11_16090; propionyl-CoA synthetase: AMBLS11_06690.
- Propionyladenylate <=> Propanoate. ATP + Propanoate <=> Diphosphate + Propionyladenylate (R01354, EC 6.2.1.1, 6.2.1.17). Catalysed by acetyl-CoA synthetase: AMBLS11_16090; propionyl-CoA synthetase: AMBLS11_06690.
- Propanoyl phosphate <=> Propanoyl-CoA. Propanoyl-CoA + Orthophosphate <=> Propanoyl phosphate + CoA (R00921, EC 2.3.1.8). Catalysed by phosphate acetyltransferase: AMBLS11_06745.
- Thiamin diphosphate + 2-Oxobutanoate => 2-(alpha-Hydroxypropyl)thiamine diphosphate. 2-Oxobutanoate + Thiamin diphosphate <=> 2-(alpha-Hydroxypropyl)thiamine diphosphate + CO2 (R10996, EC 1.2.4.4). Catalysed by 2-oxoisovalerate dehydrogenase E1 component subunit alpha: AMBLS11_09275; 2-oxoisovalerate dehydrogenase E1 component subunit beta: AMBLS11_09280.
- 2-(alpha-Hydroxypropyl)thiamine diphosphate + Enzyme N6-(lipoyl)lysine <=> Enzyme N6-(S-propyldihydrolipoyl)lysine + Thiamin diphosphate (R10997, EC 1.2.4.4). Catalysed by 2-oxoisovalerate dehydrogenase E1 component subunit alpha: AMBLS11_09275; 2-oxoisovalerate dehydrogenase E1 component subunit beta: AMBLS11_09280.
- Enzyme N6-(S-propyldihydrolipoyl)lysine => Enzyme N6-(dihydrolipoyl)lysine + Propanoyl-CoA. Propanoyl-CoA + Enzyme N6-(dihydrolipoyl)lysine <=> CoA + Enzyme N6-(S-propyldihydrolipoyl)lysine (R10998, EC 2.3.1.168). Catalysed by 2-oxoisovalerate dehydrogenase E2 component (dihydrolipoyl transacylase): AMBLS11_09285.
- Enzyme N6-(dihydrolipoyl)lysine => Enzyme N6-(lipoyl)lysine. Enzyme N6-(dihydrolipoyl)lysine + NAD+ <=> Enzyme N6-(lipoyl)lysine + NADH + H+ (R07618, EC 1.8.1.4). Catalysed by dihydrolipoyl dehydrogenase: AMBLS11_13920.
- Propanoate <=> Propanoyl phosphate. ATP + Propanoate <=> ADP + Propanoyl phosphate (R01353, EC 2.7.2.1). Catalysed by acetate kinase: AMBLS11_06740.
- Propenoyl-CoA => Propanoyl-CoA. Propanoyl-CoA + NADP+ <=> Propenoyl-CoA + NADPH + H+ (R00919, EC 1.3.1.-). Catalysed by acrylyl-CoA reductase (NADPH): AMBLS11_11410.
- Acetyl-CoA => Malonyl-CoA. ATP + Acetyl-CoA + HCO3- <=> ADP + Orthophosphate + Malonyl-CoA (R00742, EC 6.4.1.2). Catalysed by acetyl-CoA carboxylase, biotin carboxylase subunit: AMBLS11_18080; acetyl-CoA carboxylase carboxyl transferase subunit alpha: AMBLS11_04630; acetyl-CoA carboxylase carboxyl transferase subunit beta: AMBLS11_11480; acetyl-CoA carboxylase biotin carboxyl carrier protein: AMBLS11_18075.
- (S)-Methylmalonate semialdehyde => Propanoyl-CoA. (S)-Methylmalonate semialdehyde + CoA + NAD+ <=> Propanoyl-CoA + CO2 + NADH + H+ (R00935, EC 1.2.1.27). Catalysed by malonate-semialdehyde dehydrogenase (acetylating) / methylmalonate-semialdehyde dehydrogenase: AMBLS11_15330.
- Succinate <=> Succinyl-CoA. ATP + Succinate + CoA <=> ADP + Orthophosphate + Succinyl-CoA (R00405, EC 6.2.1.5). Catalysed by succinyl-CoA synthetase alpha subunit: AMBLS11_08925; succinyl-CoA synthetase beta subunit: AMBLS11_08920.
- Glycerone phosphate => Methylglyoxal. Glycerone phosphate <=> Methylglyoxal + Orthophosphate (R01016, EC 4.2.3.3). Catalysed by methylglyoxal synthase: AMBLS11_02115.
- Methylglyoxal => Hydroxyacetone. Methylglyoxal + NADPH + H+ <=> Hydroxyacetone + NADP+ (R02528, EC 1.1.1.-). Catalysed by NADP-dependent alcohol dehydrogenase: AMBLS11_11250.

Compounds on the reference map, across all species
Acetyl-CoA; Succinate; Thiamin diphosphate; Malonyl-CoA; Succinyl-CoA; beta-Alanine; Propanoyl-CoA; 2-Oxobutanoate; Glycerone phosphate; Propanoate; (S)-Lactate; 3-Oxopropanoate; (S)-Lactaldehyde; Propanal; Acrylic acid; Methylglyoxal; Propane-1,2-diol; (S)-Methylmalonyl-CoA; Propynoate; Lactoyl-CoA; Propenoyl-CoA; 3-Hydroxypropanoate; (R)-Methylmalonyl-CoA; Methylmalonate; 2-Methylcitrate; beta-Alanyl-CoA; Propanoyl phosphate; (Z)-But-2-ene-1,2,3-tricarboxylate; (2S,3R)-3-Hydroxybutane-1,2,3-tricarboxylate; Hydroxyacetone; 3-Hydroxypropionyl-CoA; Propane-1-ol; Propionyladenylate; 2-Hydroxybutanoic acid; 3-Oxopropionyl-CoA; (S)-Methylmalonate semialdehyde; Enzyme N6-(lipoyl)lysine; Enzyme N6-(dihydrolipoyl)lysine; 2-(alpha-Hydroxypropyl)thiamine diphosphate; Enzyme N6-(S-propyldihydrolipoyl)lysine; 2-Methyl-trans-aconitate

This pathway is Propanoate metabolism - Alteromonas macleodii Black Sea 11.
KEGG pathway amk00640
Class: Metabolism > Carbohydrate metabolism

Modules complete in this genome
- Methylcitrate cycle (M00982)

Related pathways
- Glycolysis / Gluconeogenesis; Citrate cycle (TCA cycle); Glycine, serine and threonine metabolism; Cysteine and methionine metabolism; Valine, leucine and isoleucine degradation; beta-Alanine metabolism; Pyruvate metabolism; C5-Branched dibasic acid metabolism; Pantothenate and CoA biosynthesis
